formaldehyde assimilation II (assimilatory RuMP Cycle) in an organism or community that the file does not name
Subsystem of filtered-Reactions.tbl (DriesClose/Validation-PaRMMoSaHN), a genome-scale metabolic model of an organism or community that the file does not name. It holds 34 reactions and 7 genes.

reaction | equation | compartment | EC | gene rule | PMID
D-Fructose 1-phosphate D-glyceraldehyde-3-phosphate-lyase | D-fructose-1-phosphate ⇌ Glycerone-phosphate + D-Glyceraldehyde | cytosol | 4.1.2.13, 4.1.2.7 | EABAIN_10665 | -
D-fructose-1,6-bisphosphate D-glyceraldehyde-3-phosphate-lyase (glycerone-phosphate-forming) | D-fructose-1,6-bisphosphate ⇌ Glycerone-phosphate + Glyceraldehyde3-phosphate | cytosol | 4.1.2.13, 4.1.2.7 | EABAIN_10665 | -
Sedoheptulose 1,7-bisphosphate D-glyceraldehyde-3-phosphate-lyase | Sedoheptulose 1,7-bisphosphate ⇌ Glycerone-phosphate + D-Erythrose4-phosphate | cytosol | 4.1.2.13, 4.1.2.7 | EABAIN_10665 | -
beta-D-fructose-1,6-bisphosphate D-glyceraldehyde-3-phosphate-lyase (glycerone-phosphate-forming) | 1,6-di-O-phosphonato-beta-D-fructofuranose ⇌ Glycerone-phosphate + Glyceraldehyde3-phosphate | cytosol | 4.1.2.13, 4.1.2.7 | EABAIN_10665 | -
D-Fructose 6-phosphate:D-glyceraldehyde-3-phosphate glycolaldehyde transferase | D-fructose-6-phosphate + Glyceraldehyde3-phosphate ⇌ D-Xylulose5-phosphate + D-Erythrose4-phosphate | cytosol | 2.2.1.1 | EABAIN_08755 | -
D-Ribulose-5-phosphate 3-epimerase | D-Ribulose5-phosphate ⇌ D-Xylulose5-phosphate | cytosol | 5.1.3.1 | EABAIN_10800 | -
Sedoheptulose-7-phosphate:D-glyceraldehyde-3-phosphate glycolaldehyde transferase | Glyceraldehyde3-phosphate + Sedoheptulose7-phosphate ⇌ ribose-5-phosphate + D-Xylulose5-phosphate | cytosol | 2.2.1.1 | EABAIN_08755 | -
D-ribose-5-phosphate aldose-ketose-isomerase | ribose-5-phosphate ⇌ D-Ribulose5-phosphate | cytosol | 5.3.1.6 | EABAIN_12250 | -
D-ribose-5-phosphate aldose-ketose-isomerase | alpha-D-Ribose 5-phosphate ⇌ D-Ribulose5-phosphate | cytosol | 5.3.1.6 | EABAIN_12250 | -
sedoheptulose-7-phosphate:D-glyceraldehyde-3-phosphate glycolaldehydetransferase | ribose-5-phosphate + Aminofructose 6-phosphate ⇌ Sedoheptulose7-phosphate + Iminoerythrose 4-phosphate | cytosol | 2.2.1.1 | EABAIN_08755 | -
sedoheptulose-7-phosphate:D-glyceraldehyde-3-phosphate glyceronetransferase | Glyceraldehyde3-phosphate + Sedoheptulose7-phosphate ⇌ D-fructose-6-phosphate + D-Erythrose4-phosphate | cytosol | 2.2.1.2 | - | -
ATP:D-fructose-6-phosphate 1-phosphotransferase | ATP + D-fructose-6-phosphate → H+ + ADP + D-fructose-1,6-bisphosphate | cytosol | 2.7.1.11 | EABAIN_07175 | -
CTP:D-fructose-6-phosphate 1-phosphotransferase | CTP + D-fructose-6-phosphate → H+ + CDP + D-fructose-1,6-bisphosphate | cytosol | 2.7.1.11 | EABAIN_07175 | -
UTP:D-fructose-6-phosphate 1-phosphotransferase | UTP + D-fructose-6-phosphate → H+ + UDP + D-fructose-1,6-bisphosphate | cytosol | 2.7.1.11 | EABAIN_07175 | -
ITP:D-fructose-6-phosphate 1-phosphotransferase | ITP + D-fructose-6-phosphate → H+ + IDP + D-fructose-1,6-bisphosphate | cytosol | 2.7.1.11 | EABAIN_07175 | -
beta-D-Fructose 6-phosphate:D-glyceraldehyde-3-phosphate glycolaldehyde transferase | Glyceraldehyde3-phosphate + 6-O-phosphonato-beta-D-fructofuranose ⇌ D-Xylulose5-phosphate + D-Erythrose4-phosphate | cytosol | 2.2.1.1 | EABAIN_08755 | -
D-xylulose-5-phosphate:thiamin diphosphate glycolaldehydetransferase | TPP + D-Xylulose5-phosphate ⇌ Glyceraldehyde3-phosphate + 2-(1,2-Dihydroxyethyl)-TPP | cytosol | 2.2.1.1 | EABAIN_08755 | -
Sedoheptulose-7-phosphate:D-glyceraldehyde-3-phosphate glycolaldehyde transferase | Glyceraldehyde3-phosphate + Sedoheptulose7-phosphate ⇌ D-Xylulose5-phosphate + alpha-D-Ribose 5-phosphate | cytosol | 2.2.1.1 | EABAIN_08755 | -
sedoheptulose-7-phosphate:D-glyceraldehyde-3-phosphate glycolaldehydetransferase | Aminofructose 6-phosphate + alpha-D-Ribose 5-phosphate ⇌ Sedoheptulose7-phosphate + Iminoerythrose 4-phosphate | cytosol | 2.2.1.1 | EABAIN_08755 | -
ATP:Sedoheptulose 7-phosphate 1-phosphotransferase | ATP + Sedoheptulose7-phosphate → H+ + ADP + Sedoheptulose 1,7-bisphosphate | cytosol | 2.7.1.11 | EABAIN_07175 | -
CTP:Sedoheptulose 7-phosphate 1-phosphotransferase | CTP + Sedoheptulose7-phosphate → H+ + CDP + Sedoheptulose 1,7-bisphosphate | cytosol | 2.7.1.11 | EABAIN_07175 | -
UTP:Sedoheptulose 7-phosphate 1-phosphotransferase | UTP + Sedoheptulose7-phosphate → H+ + UDP + Sedoheptulose 1,7-bisphosphate | cytosol | 2.7.1.11 | EABAIN_07175 | -
ITP:Sedoheptulose 7-phosphate 1-phosphotransferase | ITP + Sedoheptulose7-phosphate → H+ + IDP + Sedoheptulose 1,7-bisphosphate | cytosol | 2.7.1.11 | EABAIN_07175 | -
D-Sedoheptulose-7-phosphate:thiamin diphosphate glycolaldehydetransferase | TPP + Sedoheptulose7-phosphate ⇌ ribose-5-phosphate + 2-(1,2-Dihydroxyethyl)-TPP | cytosol | 2.2.1.1 | EABAIN_08755 | -
D-Sedoheptulose-7-phosphate:thiamin diphosphate glycolaldehydetransferase | TPP + Sedoheptulose7-phosphate ⇌ 2-(1,2-Dihydroxyethyl)-TPP + alpha-D-Ribose 5-phosphate | cytosol | 2.2.1.1 | EABAIN_08755 | -
ATP:D-tagatose-6-phosphate 1-phosphotransferase | ATP + D-Tagatose 6-phosphate → H+ + ADP + D-Tagatose 1,6-biphosphate | cytosol | 2.7.1.11 | EABAIN_05465 or EABAIN_07175 or EABAIN_12520 | -
CTP:D-Tagatose 6-phosphate 1-phosphotransferase | CTP + D-Tagatose 6-phosphate → H+ + CDP + D-Tagatose 1,6-biphosphate | cytosol | 2.7.1.11 | EABAIN_07175 | -
UTP:D-Tagatose 6-phosphate 1-phosphotransferase | UTP + D-Tagatose 6-phosphate → H+ + UDP + D-Tagatose 1,6-biphosphate | cytosol | 2.7.1.11 | EABAIN_07175 | -
ITP:D-Tagatose 6-phosphate 1-phosphotransferase | ITP + D-Tagatose 6-phosphate → H+ + IDP + D-Tagatose 1,6-biphosphate | cytosol | 2.7.1.11 | EABAIN_07175 | -
CTP:D-fructose-6-phosphate 1-phosphotransferase | CTP + 6-O-phosphonato-beta-D-fructofuranose → H+ + CDP + 1,6-di-O-phosphonato-beta-D-fructofuranose | cytosol | 2.7.1.11 | EABAIN_07175 | -
UTP:D-fructose-6-phosphate 1-phosphotransferase | UTP + 6-O-phosphonato-beta-D-fructofuranose → H+ + UDP + 1,6-di-O-phosphonato-beta-D-fructofuranose | cytosol | 2.7.1.11 | EABAIN_07175 | -
ITP:D-fructose-6-phosphate 1-phosphotransferase | ITP + 6-O-phosphonato-beta-D-fructofuranose → H+ + IDP + 1,6-di-O-phosphonato-beta-D-fructofuranose | cytosol | 2.7.1.11 | EABAIN_07175 | -
ATP:D-fructose-6-phosphate 1-phosphotransferase | ATP + 6-O-phosphonato-beta-D-fructofuranose → H+ + ADP + 1,6-di-O-phosphonato-beta-D-fructofuranose | cytosol | 2.7.1.11 | EABAIN_07175 | -
Ribulose Phosphate 3 Epimerase | L-ribulose-5-phosphate ⇌ L-Xylulose 5-phosphate | cytosol | 5.1.3.1 | EABAIN_10800 | -